Galactose metabolism in Cutibacterium acnes HL063PA2
Subsystem of AGORA2 Cutibacterium acnes HL063PA2, a genome-scale metabolic model of Cutibacterium acnes HL063PA2, version 2.01. It holds 8 reactions and 12 genes.

1. 2-dehydro-3-deoxy-6-phosphogalactonate aldolase (DDPGALA), EC 4.1.2.21
   2-Dehydro-3-deoxy-D-galactonate 6-phosphate <-> Glyceraldehyde 3-phosphate + Pyruvate  (cytosol)
   Genes: HMPREF9612_RS06445 or WP_002517487.1
   MetaNetX MNXR55208

2. 3-Ketolactose galactohydrolase (KLGH)
   3-Ketolactose + H2O <-> 3-Keto-beta-D-galactose + beta D-glucose  (cytosol)
   Genes: HMPREF9612_RS04185 or HMPREF9612_RS04180

3. b-galactosidase (LACZ), EC 3.2.1.23
   H2O + Lactose -> D-Galactose + D-glucose  (cytosol)
   Genes: (HMPREF9612_RS04185 or HMPREF9612_RS04180) or (HMPREF9612_RS04185 or HMPREF9612_RS04180)
   MetaNetX MNXR93705

4. Galactokinase (GALK), EC 2.7.1.6
   ATP + D-Galactose -> ADP + D-galactopyranose 1-phosphate + H+  (cytosol)
   Genes: HMPREF9612_RS08310 or WP_002515823.1 or HMPREF9612_RS08160 or WP_002518187.1
   MetaNetX MNXR32659

5. UDPglucose-Hexose-1-Phosphate Uridylyltransferase (UGLT), EC 2.7.7.12
   D-galactopyranose 1-phosphate + UDPglucose <-> D-Glucose 1-phosphate + UDP-D-galactose(2-)  (cytosol)
   KEGG R00955; MetaNetX MNXR105090

6. UTP-Glucose-1-Phosphate Uridylyltransferase (GALU), EC 2.7.7.9
   D-Glucose 1-phosphate + H+ + UTP <-> Diphosphate + UDPglucose  (cytosol)
   Genes: WP_002516708.1 or HMPREF9612_RS05455
   MetaNetX MNXR69105

7. UDPglucose 4-Epimerase (UDPG4E), EC 5.1.3.2
   UDPglucose <-> UDP-D-galactose(2-)  (cytosol)
   Genes: HMPREF9612_RS07435
   KEGG R00291; MetaNetX MNXR105057

8. 1,4-Lactone hydroxyacylhydrolase (LHAH)
   1,4-Lactone + H2O <-> 4-Hydroxyacid + H+  (cytosol)
   Genes: WP_002524074.1